S-Adenosyl-L-Methionine Biosynthesis (SMP0449473)

Organism: Mycoplasma pneumoniae M129
Category: Metabolite Pathway / Metabolic
Propagated by homology from SMP0000857

Description
S-adenosyl-L-methionine biosynthesis(SAM) is synthesized in the cytosol of the cell from L-methionine and ATP. This reaction is catalyzed by methionine adenosyltransferase. L methione is taken up from the environment through a complex reaction coupled transport and then proceeds too synthesize the s adenosylmethionine through a adenosylmethionine synthase. S-adenosylmethionine then interacts with a hydrogen ion through an adenosylmethionine decarboxylase resulting in a carbon dioxide and a S-adenosyl 3-methioninamine. This compound interacts with a putrescine through a spermidine synthase resulting in a spermidine, a hydrogen ion and a S-methyl-5'-thioadenosine. The latter compound is degraded by interacting with a water molecule through a 5' methylthioadenosine nucleosidase resulting in an adenine and a S-methylthioribose which is then release into the environment